citrate lyase activation in an organism or community that the file does not name
Subsystem of ecoli_k12-draft (kshitijtandon/fisabio-gapseq-workshop), a genome-scale metabolic model of an organism or community that the file does not name. It holds 3 reactions and 6 genes.

reaction | equation | compartment | EC | gene rule | PMID
rxn06694_c0: Acetate:citrate-(pro-3S)-lyase(thiol-form) ligase (AMP-forming) | ATP + Acetate + Citrate (pro-3S)-lyase (thiol form) → PPi + H+ + AMP + Citrate (pro-3S)-lyase (acetyl form) | cytosol | 6.2.1.22 | NP_415151.4 | -
rxn09320_c0: ATP:3'-dephospho-CoA 5-triphosphoribosyltransferase | ATP + Dephospho-CoA ⇌ Adenine + 2'-(5''-triphosphoribosyl)-3'-dephospho-CoA | cytosol | 2.4.2.52, 2.7.8.25 | NP_415146.1 | -
rxn13787_c0: 1-hydroxyphenazine synthase | H+ + O2 + NADH + phenazine-1-carboxylic acid ⇌ H2O + CO2 + NAD + 1-hydroxyphenazine | cytosol | 4.1.3.34 | (NP_415148.1 and NP_415149.4) or NP_414581.1 or NP_416210.4 | -

Genes: NP_415151.4, NP_415146.1, NP_415148.1, NP_415149.4, NP_414581.1, NP_416210.4